Scybalousia_sp900543675_corn_gapFilled_adapted (ParkinsonLab/Chicken_microbiome): reductive glycine pathway of autotrophic CO2 fixation
Organism: an organism or community that the file does not name
3 reactions and 3 genes.
The model file names no subsystems; reactions are grouped by the subsystem or pathway that their identifiers have in BiGG, VMH, KEGG or MetaCyc, so a group may be only a fragment of its pathway.

1. ATP:acetate phosphotransferase (rxn00225_c0), EC 2.7.2.1
   ATP + Acetate <=> ADP + Acetylphosphate  (cytosol)
   Genes: k141_363_3109_1940

2. Formate:tetrahydrofolate ligase (ADP-forming) (rxn00690_c0), EC 6.3.4.3
   ATP + Formate + Tetrahydrofolate => Phosphate + ADP + 10-Formyltetrahydrofolate  (cytosol)
   Genes: k141_734_43476_44939

3. pyruvate ferredoxin oxidoreductase (rxn05938_c0), EC 1.2.7.1
   H+ + CO2 + Acetyl-CoA + 2 Reducedferredoxin <=> Pyruvate + CoA + 2 Oxidizedferredoxin  (cytosol)
   Genes: k141_740_4617_1219